One subsystem of Model Exported from COBRA Toolbox (emilpaulitz/PCM), a genome-scale metabolic model of Arabidopsis thaliana: 3 reactions and 1 gene.

reaction | equation | compartment | EC | gene rule | PMID
5,6-Dihydrouracil:NADP+ oxidoreductase | NADP+ + 5,6-Dihydrouracil <-> NADPH + H+, proton + Uracil | chloroplast | 1.3.1.2 | PYD1 | -
3-ureidopropanoate amidohydrolase | H2O, water + H+, proton + 3-Ureidopropionate -> CO2, carbon dioxide + Ammonia + beta-Alanine | chloroplast | 3.5.1.6 | unknown gene | -
5,6-dihydrouracil amidohydrolase | H2O, water + 5,6-Dihydrouracil <-> 3-Ureidopropionate | chloroplast | 3.5.2.2 | unknown gene | -

Subsystem: MetaCyc:uracil degradation I (reductive)